BU (cumbof/muODE): succinate to cytochrome bd oxidase electron transfer
Organism: an organism or community that the file does not name
7 reactions and 2 genes.

1. fumarate reductase, EC 1.3.5.1
   Fumarate + Menaquinol 8 -> Succinate + Menaquinone 8  (cytosol)
   Genes: CP102263_1_833 or CP102263_1_940

2. fumarate reductase complex (i.e. FRD, involved in anaerobic respiration, repressed in aerobic respiration), EC 1.3.5.1
   Succinate + Ubiquinone-8 -> Fumarate + Ubiquinol-8  (cytosol)
   Genes: CP102263_1_833 or CP102263_1_940

3. fumarate reductase, EC 1.3.5.1
   Fumarate + 2-Demethylmenaquinol 8 -> Succinate + 2-Demethylmenaquinone 8  (cytosol)
   Genes: CP102263_1_833 or CP102263_1_940

4. Succinic dehydrogenase, EC 1.3.5.1
   Succinate + Ubiquinone-6 -> Fumarate + Ubiquinol-6  (cytosol)
   Genes: CP102263_1_833 or CP102263_1_940

5. fumarate reductase, EC 1.3.5.1
   Fumarate + Menaquinol6 -> Succinate + Menaquinone6  (cytosol)
   Genes: CP102263_1_833 or CP102263_1_940

6. succinate dehydrogenase (menaquinol 7:0 proton), EC 1.3.5.1
   Fumarate [cytosol] + mql7 [extracellular space] <-> Succinate [cytosol] + Menaquinone 7 [extracellular space]
   Genes: CP102263_1_833 or CP102263_1_940

7. succinate dehydrogenase (methylmenaquinol 7: 0proton), EC 1.3.5.1
   Fumarate [cytosol] + methymenaquinol 7 [extracellular space] -> Succinate [cytosol] + methylmenaquinone 7 [extracellular space]
   Genes: CP102263_1_833 or CP102263_1_940